Acidaminococcus fermentans DSM 20731 (complicatedZ/CGP): NAD metabolism
Organism: Acidaminococcus fermentans DSM 20731
16 reactions and 14 genes.
The model file names no subsystems; reactions are grouped by the subsystem or pathway that their identifiers have in BiGG, VMH, KEGG or MetaCyc, so a group may be only a fragment of its pathway.

- L-aspartate + H2O + O2 → Hydrogen peroxide + Ammonium + Oxaloacetate in the cytosol. L-aspartate oxidase (EC 1.4.3.16), encoded by g.2555.peg.2052.
- L-aspartate + O2 → Hydrogen peroxide + H+ + Iminoaspartate in the cytosol. L-aspartate oxidase (EC 1.4.3.16), encoded by 591001.3.957.peg.
- Dihydroxyacetone phosphate + Iminoaspartate → 2 H2O + phosphate + quinolinate(2-) in the cytosol. quinolinate synthase (EC 4.1.99.-), encoded by 591001.3.956.peg.
- 2 H+ + 5-Phospho-alpha-D-ribose 1-diphosphate + quinolinate(2-) → CO2 + Nicotinate D-ribonucleotide + Diphosphate in the cytosol. Nicotinate-Nucleotide Diphosphorylase (Carboxylating) (EC 2.4.2.19), encoded by 591001.3.958.peg.
- ATP + H+ + Nicotinate D-ribonucleotide → Deamino-NAD+ + Diphosphate in the cytosol. Nicotinate-Nucleotide Adenylyltransferase (EC 2.7.7.1, 2.7.7.18), encoded by 591001.3.149.peg.
- ATP + Deamino-NAD+ + Ammonium → AMP + H+ + NAD+ + Diphosphate in the cytosol. NAD synthase (nh3) (EC 6.3.1.5, 6.3.5.1), encoded by 591001.3.1517.peg.
- ATP + Deamino-NAD+ + L-glutamine + H2O → AMP + L-glutamate + H+ + NAD+ + Diphosphate in the cytosol. NAD Synthase (Glutamine-Hydrolysing) (EC 6.3.5.1), encoded by g.2555.peg.28.
- 5,6-Dimethylbenzimidazole + Nicotinate D-ribonucleotide → N1-(5-Phospho-alpha-D-ribosyl)-5,6-dimethylbenzimidazole + H+ + Nicotinate in the cytosol. Nicotinate-nucleotide dimethylbenzimidazole phosphoribosyltransferase (EC 2.4.2.21), no gene assigned.
- H+ + Nicotinate + 5-Phospho-alpha-D-ribose 1-diphosphate → Nicotinate D-ribonucleotide + Diphosphate in the cytosol. NAPRTase (EC 2.4.2.11), encoded by g.2555.peg.1758.
- H2O + Nicotinate D-ribonucleotide → Nicotinate D-ribonucleoside + phosphate in the cytosol. Nicotinate D-Ribonucleotide Phosphohydrolase (EC 3.1.3.-, 3.1.3.5), encoded by g.2555.peg.1693.
- L-aspartate + FMN → Reduced FMN + H+ + Iminoaspartate in the cytosol. L-aspartate oxidase (EC 1.4.3.16), encoded by 591001.3.peg.957.
- ATP + NAD+ → ADP + H+ + NADP+ in the cytosol. NAD Kinase (EC 2.7.1.23), encoded by g.2555.peg.1517.
- dTTP + NAD+ → dTDP + H+ + NADP+ in the cytosol. NAD kinase (dTTP) (EC 2.7.1.23), encoded by g.2555.peg.1517.
- ATP + H+ + NMN → NAD+ + Diphosphate in the cytosol. nicotinamide-nucleotide adenylyltransferase (EC 2.7.7.1, 2.7.7.18), encoded by g.2555.peg.888.
- ADP + H+ + NMN → ATP + N-Ribosylnicotinamide in the cytosol. NMN phosphatase (EC 3.1.3.2), encoded by g.2555.peg.487.
- H2O + Nicotinamide → Nicotinate + Ammonium in the cytosol. nicotinamidase (EC 3.5.1.19), encoded by g.2555.peg.986.

Genes: g.2555.peg.2052, 591001.3.957.peg, 591001.3.peg.957, g.2555.peg.1517, 591001.3.1517.peg, g.2555.peg.28, g.2555.peg.1758, g.2555.peg.888, g.2555.peg.487, g.2555.peg.986, 591001.3.149.peg, 591001.3.958.peg, g.2555.peg.1693, 591001.3.956.peg